Methane metabolism in Mesorhizobium loti MAFF303099
Subsystem of AGORA 1.03 Mesorhizobium loti MAFF303099, a genome-scale metabolic model of Mesorhizobium loti MAFF303099. It holds 3 reactions and 2 genes.

- D-arabino-6-Phospho-hex-3-ulose <=> D-Fructose 6-phosphate in the cytosol. 6-phospho-3-hexuloisomerase, encoded by g.571.peg.3143.
- hydroxymethylglutathione + NAD+ <=> S-formylglutathionate(1-) + H+ + NADH in the cytosol. formaldehyde dehydrogenase (EC 1.1.1, 1.1.1.284), encoded by g.571.peg.6152.
- S-(hydroxymethyl)glutathione(1-) + NADP+ <=> S-formylglutathionate(1-) + H+ + NADPH in the cytosol. S-(hydroxymethyl)glutathione:NADP+ oxidoreductase, encoded by g.571.peg.6152.

Genes: g.571.peg.3143, g.571.peg.6152